Organism: Rattus norvegicus
Category: Metabolic

Reactions and transport
1. NADH + Dihydroxyacetone phosphate + Hydrogen Ion => NAD + Glycerol 3-phosphate; catalyst: Glycerol-3-phosphate dehydrogenase [NAD(+)], cytoplasmic (Gpd1l)
2. Isoeicosanoyl-CoA + Glycerol 3-phosphate => Coenzyme A + LPA(i-20:0/0:0); catalyst: Glycerol-3-phosphate acyltransferase 2, mitochondrial (Gpat2)
3. Transport: LPA(i-20:0/0:0) [Mitochondrial Outer Membrane] => LPA(i-20:0/0:0) [Endoplasmic Reticulum Membrane]
4. LPA(i-20:0/0:0) + Isoeicosanoyl-CoA => Coenzyme A + PA(i-20:0/i-20:0); catalyst: 1-acylglycerol-3-phosphate O-acyltransferase 1
5. Water + PA(i-20:0/i-20:0) => DG(i-20:0/i-20:0/0:0) + Phosphate; catalyst: Lipin 2
6. DG(i-20:0/i-20:0/0:0) + Isodocosanoyl-CoA => Coenzyme A + TG(i-20:0/i-20:0/i-22:0); catalyst: Diacylglycerol O-acyltransferase (Dgat1)

Linked pathways
Glycolysis via Dihydroxyacetone phosphate

Proteins
Glycerol-3-phosphate dehydrogenase [NAD(+)] (Gpd1l, D3ZAP9); Glycerol-3-phosphate acyltransferase 2, mitochondrial (Gpat2, D3ZI76); 1-acylglycerol-3-phosphate O-acyltransferase 1; Lipin 2; Diacylglycerol O-acyltransferase 1 (Dgat1, Q9ERM3)

Metabolites
Coenzyme A; DG(i-20:0/i-20:0/0:0); Dihydroxyacetone phosphate; Glycerol 3-phosphate; Hydrogen Ion; Isodocosanoyl-CoA; Isoeicosanoyl-CoA; LPA(i-20:0/0:0); NAD; NADH; PA(i-20:0/i-20:0); Phosphate; TG(i-20:0/i-20:0/i-22:0); Water

Description
A triglyceride (TG, triacylglycerol, TAG, or triacylglyceride) is an ester derived from glycerol and three fatty acids. Triglycerides are the main constituents of body fat in humans and other animals, as well as vegetable fat. They are also present in the blood to enable the bidirectional transference of adipose fat and blood glucose from the liver, and are a major component of human skin oils (Wikipedia). De novo biosynthesis of triglycerides is also known as the phosphatidic acid pathway, and it is mainly associated with the liver and adipose tissue. All membrane-localized enzymes are coloured dark green in the image. First, dihydroxyacetone phosphate (or glycerone phosphate) from glycolysis is used by the cytosolic enzyme glycerol-3-phosphate dehydrogenase [NAD(+)] to synthesize sn-glycerol 3-phosphate. Second, the mitochondrial outer membrane enzyme glycerol-3-phosphate acyltransferase esterifies an acyl-group to the sn-1 position of sn-glycerol 3-phosphate to form 1-acyl-sn-glycerol 3-phosphate (lysophosphatidic acid or LPA). The next three steps are localized to the endoplasmic reticulum membrane. The enzyme 1-acyl-sn-glycerol-3-phosphate acyltransferase converts LPA into phosphatidic acid (1,2-diacyl-sn-glycerol 3-phosphate) by esterifying an acyl-group to the sn-2 position of the glycerol backbone. Next, magnesium-dependent phosphatidate phosphatase catalyzes the conversion of phosphatidic acid into diacylglycerol. Last, the enzyme diacylglycerol O-acyltransferase synthesizes triacylglycerol from diacylglycerol and a fatty acyl-CoA.

Pathway: De Novo Triacylglycerol Biosynthesis TG(i-20:0/i-20:0/i-22:0) (SMP0107561, PW108602)